# Folate biosynthesis - Lysinibacillus sp. OF-1
KEGG pathway lyo00790
Organism: Lysinibacillus sp. OF-1 (Prokaryotes > Bacteria > Bacilli > Lysinibacillus)
Genes are placed on KEGG's reference pathway by orthology. The organism may not use every step.
Only part of this genome's gene assignments is listed here.
Class: Metabolism > Metabolism of cofactors and vitamins

## PreQ1 biosynthesis, GTP => 7-Aminomethyl-7-deazaguanine (module M00988, complete in this genome)
1. GTP => Formamidopyrimidine nucleoside triphosphate. GTP + H2O <=> Formamidopyrimidine nucleoside triphosphate (R00428, EC 3.5.4.16). Catalysed by GTP cyclohydrolase IA: folE (NV349_07120).
2. Formamidopyrimidine nucleoside triphosphate => 2,5-Diaminopyrimidine nucleoside triphosphate. Formamidopyrimidine nucleoside triphosphate + H2O <=> 2,5-Diaminopyrimidine nucleoside triphosphate + Formate (R05046, EC 3.5.4.16). Catalysed by GTP cyclohydrolase IA: folE.
3. 2,5-Diaminopyrimidine nucleoside triphosphate <=> 2,5-Diamino-6-(5'-triphosphoryl-3',4'-trihydroxy-2'-oxopentyl)-amino-4-oxopyrimidine (R05048, EC 3.5.4.16). Catalysed by GTP cyclohydrolase IA: folE.
4. 2,5-Diamino-6-(5'-triphosphoryl-3',4'-trihydroxy-2'-oxopentyl)-amino-4-oxopyrimidine => 7,8-Dihydroneopterin 3'-triphosphate. 7,8-Dihydroneopterin 3'-triphosphate + H2O <=> 2,5-Diamino-6-(5'-triphosphoryl-3',4'-trihydroxy-2'-oxopentyl)-amino-4-oxopyrimidine (R04639, EC 3.5.4.16). Catalysed by GTP cyclohydrolase IA: folE.
5. 7,8-Dihydroneopterin 3'-triphosphate => 6-Carboxy-5,6,7,8-tetrahydropterin. 7,8-Dihydroneopterin 3'-triphosphate + H2O <=> 6-Carboxy-5,6,7,8-tetrahydropterin + Acetaldehyde + Triphosphate (R09959, EC 4.1.2.50). Catalysed by 6-pyruvoyltetrahydropterin/6-carboxytetrahydropterin synthase: queD (NV349_22925).
6. 6-Carboxy-5,6,7,8-tetrahydropterin => 7-Carboxy-7-carbaguanine. 6-Carboxy-5,6,7,8-tetrahydropterin <=> 7-Carboxy-7-carbaguanine + Ammonia (R10002, EC 4.3.99.3). Catalysed by 7-carboxy-7-deazaguanine synthase: queE (NV349_22920).
7. 7-Carboxy-7-carbaguanine => 7-Cyano-7-carbaguanine. 2 ATP + Ammonia + 7-Carboxy-7-carbaguanine <=> 2 AMP + 2 Diphosphate + 7-Cyano-7-carbaguanine (R09978, EC 6.3.4.20). Catalysed by 7-cyano-7-deazaguanine synthase: queC (NV349_22930).
8. 7-Cyano-7-carbaguanine => 7-Aminomethyl-7-carbaguanine. 7-Aminomethyl-7-carbaguanine + 2 NADP+ <=> 7-Cyano-7-carbaguanine + 2 NADPH + 2 H+ (R07605, EC 1.7.1.13). Catalysed by 7-cyano-7-deazaguanine reductase: queF (NV349_22935).

## Further reactions
* 7,8-Dihydroneopterin => 6-(Hydroxymethyl)-7,8-dihydropterin. 7,8-Dihydroneopterin <=> Glycolaldehyde + 6-(Hydroxymethyl)-7,8-dihydropterin (R03504, EC 4.1.2.25). Catalysed by 7,8-dihydroneopterin aldolase/epimerase/oxygenase: folB (NV349_00520).
* 6-(Hydroxymethyl)-7,8-dihydropterin => 6-Hydroxymethyl-7,8-dihydropterin diphosphate. ATP + 6-(Hydroxymethyl)-7,8-dihydropterin <=> AMP + 6-Hydroxymethyl-7,8-dihydropterin diphosphate (R03503, EC 2.7.6.3). Catalysed by 2-amino-4-hydroxy-6-hydroxymethyldihydropteridine diphosphokinase: folK (NV349_00525).
* 6-(Hydroxymethyl)-7,8-dihydropterin => Dihydropteroate. 6-(Hydroxymethyl)-7,8-dihydropterin + 4-Aminobenzoate <=> Dihydropteroate + H2O (R03066, EC 2.5.1.15). Catalysed by dihydropteroate synthase: folP (NV349_00515).
* 6-Hydroxymethyl-7,8-dihydropterin diphosphate => Dihydropteroate. 6-Hydroxymethyl-7,8-dihydropterin diphosphate + 4-Aminobenzoate <=> Diphosphate + Dihydropteroate (R03067, EC 2.5.1.15). Catalysed by dihydropteroate synthase: folP.
* 7,8-Dihydroneopterin 3'-triphosphate => 6-Pyruvoyltetrahydropterin. 7,8-Dihydroneopterin 3'-triphosphate <=> 6-Pyruvoyltetrahydropterin + Triphosphate (R04286, EC 4.2.3.12). Catalysed by 6-pyruvoyltetrahydropterin/6-carboxytetrahydropterin synthase: queD.
* GTP => (8S)-3',8-Cyclo-7,8-dihydroguanosine 5'-triphosphate. GTP + S-Adenosyl-L-methionine + Reduced acceptor <=> (8S)-3',8-Cyclo-7,8-dihydroguanosine 5'-triphosphate + 5'-Deoxyadenosine + L-Methionine + Acceptor (R09394, EC 4.1.99.22). Catalysed by GTP 3',8-cyclase: moaA (NV349_12820).
* (8S)-3',8-Cyclo-7,8-dihydroguanosine 5'-triphosphate => Precursor Z. (8S)-3',8-Cyclo-7,8-dihydroguanosine 5'-triphosphate + H2O <=> Precursor Z + Diphosphate (R11372, EC 4.6.1.17). Catalysed by cyclic pyranopterin monophosphate synthase: moaC (NV349_12815).
* Molybdopterin => Adenylated molybdopterin. ATP + Molybdopterin <=> Diphosphate + Adenylated molybdopterin (R09726, EC 2.7.7.75). Catalysed by molybdopterin adenylyltransferase: NV349_12805.
* 7,8-Dihydroneopterin => 7,8-Dihydroxanthopterin. 7,8-Dihydroneopterin + Oxygen <=> 7,8-Dihydroxanthopterin + Formate + Glycolaldehyde (R11037, EC 1.13.11.81). Catalysed by 7,8-dihydroneopterin aldolase/epimerase/oxygenase: folB.
* 7,8-Dihydroneopterin <=> 7,8-Dihydromonapterin (R11073, EC 5.1.99.8). Catalysed by 7,8-dihydroneopterin aldolase/epimerase/oxygenase: folB.
* 4-Amino-4-deoxychorismate => 4-Aminobenzoate. 4-Amino-4-deoxychorismate <=> 4-Aminobenzoate + Pyruvate (R05553, EC 4.1.3.38). Catalysed by 4-amino-4-deoxychorismate lyase: pabC (NV349_00510).
* Chorismate => 4-Amino-4-deoxychorismate. Chorismate + 2 L-Glutamine + H2O <=> 4-Amino-4-deoxychorismate + 2 L-Glutamate + Ammonia (R12939, EC 2.6.1.123). Catalysed by 4-amino-4-deoxychorismate synthase (2-amino-4-deoxychorismate-forming) component II: pabA (NV349_00505).

## Modules complete in this genome
* PreQ1 biosynthesis, GTP => 7-Aminomethyl-7-deazaguanine (M00988)
